EMBL GEMs Rhodococcus erythropolis CCM2595: Reactions with no subsystem
Organism: Rhodococcus erythropolis CCM2595
26 reactions and 19 genes.

reaction | equation | compartment | EC | gene rule | PMID
ALCD3: Alcohol dehydrogenase (propanol) | NAD+ + 1-Propanol <-> H+ + NADH + Propanal | cytosol | 1.1.1.202 | WP_003942095.1 or WP_020968994.1 | -
ALCD4y: Alcohol dehydrogenase (butanol) NADP depnedent | NADP+ + Butanol -> Butanal + H+ + NADPH | cytosol | 1.1.1, 1.1.1.-, 1.1.1.1 | WP_024487884.1 | -
CMLDC: 4 carboxymuconolactone decarboxylase | 4-Carboxymuconolactone -> CO2 + H+ + 5-Oxo-4,5-dihydrofuran-2-acetate | cytosol | 4.1.1.44 | WP_003944075.1 | -
ECOAH5_2: 3 hydroxyacyl CoA dehydratase  3 hydroxydodecanoyl CoA | (S)-3-Hydroxydodecanoyl-CoA <-> H2O + Trans Dodec 2 enoyl CoA | cytosol | - | WP_007734275.1 or WP_024487775.1 | -
HACD1_2: 3 hydroxyacyl CoA dehydrogenase  acetoacetyl CoA | Acetoacetyl-CoA + H+ + NADH <-> NAD+ + S 3 Hydroxybutyryl CoA | cytosol | - | WP_019745760.1 | -
ECOAH1_2: 3 hydroxyacyl CoA dehydratase  3 hydroxybutanoyl CoA | S 3 Hydroxybutyryl CoA <-> Crotonoyl-CoA + H2O | cytosol | - | WP_007734275.1 or WP_024487775.1 | -
KARA1i: Acetohydroxy acid isomeroreductase | (S)-2-Acetolactate + H+ + NADPH -> (R)-2,3-Dihydroxy-3-methylbutanoate + NADP+ | cytosol | 1.1.1.86 | WP_020969309.1 | -
KAT2: 3-ketoacyl-CoA thiolase | 3-Oxohexanoyl-CoA + CoA -> Acetyl-CoA + Butanoyl-CoA | cytosol | 2.3.1.9 | WP_019747140.1 or WP_020971181.1 | -
HMGCOASi: Hydroxymethylglutaryl CoA synthase (ir) | Acetoacetyl-CoA + Acetyl-CoA + H2O -> CoA + H+ + Hydroxymethylglutaryl CoA | cytosol | 2.3.3.10 | - | -
KAT3: 3-ketoacyl-CoA thiolase | 3-Oxooctanoyl-CoA + CoA -> Acetyl-CoA + Hexanoyl-CoA (n-C6:0CoA) | cytosol | 2.3.1.9 | WP_019747140.1 or WP_020971181.1 | -
KAT4: 3-ketoacyl-CoA thiolase | 3-Oxodecanoyl-CoA + CoA -> Acetyl-CoA + Octanoyl-CoA (n-C8:0CoA) | cytosol | 2.3.1.9 | WP_019747140.1 or WP_020971181.1 | -
KAT5: 3-ketoacyl-CoA thiolase | 3-Oxododecanoyl-CoA + CoA -> Acetyl-CoA + Decanoyl-CoA (n-C10:0CoA) | cytosol | 2.3.1.9 | WP_019747140.1 or WP_020971181.1 | -
KAT6: 3-ketoacyl-CoA thiolase | 3-Oxotetradecanoyl-CoA + CoA -> Acetyl-CoA + Dodecanoyl-CoA (n-C12:0CoA) | cytosol | 2.3.1.9 | WP_019747140.1 or WP_020971181.1 | -
KAT7: 3-ketoacyl-CoA thiolase | 3-Oxohexadecanoyl-CoA + CoA -> Acetyl-CoA + Tetradecanoyl-CoA (n-C14:0CoA) | cytosol | 2.3.1.9 | WP_019747140.1 or WP_020971181.1 | -
NCTPPRT: Nicotinate phosphoribosyltransferase | Nicotinate D-ribonucleotide + Diphosphate <-> H+ + Nicotinate + 5-Phospho-alpha-D-ribose 1-diphosphate | cytosol | - | WP_020908276.1 | -
OP4ENH3 | H2O + 2-Oxopent-4-enoate -> 4-Hydroxy-2-oxopentanoate | cytosol | 4.2.1.80 | WP_019746611.1 | -
HOPNTAL3 | 4-Hydroxy-2-oxopentanoate -> Acetaldehyde + Pyruvate | cytosol | 4.1.3.39 | WP_020971280.1 | -
ALAD_syn: L-alanine dehydrogenase | H+ + NADH + Ammonium + Pyruvate -> L-Alanine + H2O + NAD+ | cytosol | 1.4.1.1 | WP_019749192.1 | -
Growth: Biomass reaction | 0.000215957 10-Formyltetrahydrofolate + 0.497466 L-Alanine + 0.000215957 S-Adenosyl-L-methionine + 0.286451 L-Arginine + 0.233442 L-Asparagine + 0.233442 L-Aspartate + 52.4155 ATP + 0.00504062 Calcium + 0.00504062 Chloride + 0.000557809 CoA + 9.68419e-05 Co2+ + 0.129292 CTP + 0.000686609 Cu2+ + 0.0886878 L-Cysteine + 0.0253397 DATP + 0.0261638 DCTP + 0.0261638 DGTP + 0.0253397 DTTP + 0.000215957 FAD + 0.00650293 Fe2+ + 0.00756142 Fe3+ + 0.254849 L-Glutamine + 0.254849 L-Glutamate + 0.59329 Glycine + 0.208303 GTP + 47.0666 H2O + 0.0917461 L-Histidine + 0.281354 L-Isoleucine + 0.189029 Potassium + 0.436303 L-Leucine + 0.332324 L-Lysine + 0.148832 L-Methionine + 0.00840103 Magnesium + 0.000215957 5,10-Methylenetetrahydrofolate + 0.000669178 Mn2+ + 9.68419e-05 Menaquinol 8 + 0.00177318 NAD+ + 0.000432883 NADP+ + 0.179414 L-Phenylalanine + 0.214074 L-Proline + 0.000215957 Pyridoxal 5'-phosphate + 0.000215957 Riboflavin + 0.208977 L-Serine + 0.004201 Sulfate + 0.000215957 5,6,7,8-Tetrahydrofolate + 0.000215957 Thiamine diphosphate + 0.245675 L-Threonine + 0.0550478 L-Tryptophan + 0.133541 L-Tyrosine + 0.0968419 Undecaprenyl-diphospho-N-acetylmuramoyl-(N-acetylglucosamine)-L-ala-D-glu-meso-2,6-diaminopimeloyl-D-ala-D-ala + 0.139553 UTP + 0.409798 L-Valine + 0.000330231 Zinc -> 52.2462 ADP + 52.2462 H+ + 52.242 Phosphate + 0.749462 Diphosphate | cytosol | - | - | -
PGM_1: Phosphoglycerate mutase | 3-Phospho-D-glycerate <-> D-Glycerate 2-phosphate | cytosol | 5.4.2.12 | WP_019749053.1 | -
PPGKr | D-Glucose 6-phosphate + H2O -> D-Glucose + Phosphate | cytosol | 3.1.3.9 | WP_007732834.1 | -
PPTHpp: Phosphonate hydrogenase (periplasm) | H2O + Phosphonate -> H2 + Phosphate | periplasm | - | WP_020969109.1 | -
CYSLY3: Cysteine lyase (nadph) | L-Cysteine + H+ + NADPH -> L-Alanine + Hydrogen sulfide + NADP+ | cytosol | - | WP_020970301.1 | -
CYSTGL_1: Cystathionine g lyase | H2O + L Cystathionine -> 2-Oxobutanoate + L-Cysteine + Ammonium | cytosol | - | WP_020969316.1 | -
CYSTL_1: Cystathionine b lyase | H2O + L Cystathionine -> L-Homocysteine + Ammonium + Pyruvate | cytosol | - | WP_020969316.1 | -
CYSTS_2: Cystathionine b synthase | L-Homocysteine + L-Serine -> H2O + L Cystathionine | cytosol | - | - | -